Path2Models BMID000000141129: Toluene degradation
Organism: Meiothermus silvanus (strain ATCC 700542 / DSM 9946 / VI-R2)
4 reactions and 6 genes.
The model assigns no subsystems; reactions are grouped by the KEGG pathway of their KEGG reaction, so a group may be only a fragment of its pathway. Arrows are two-way because the pipeline did not curate directions.

reaction | equation | compartment | EC | gene rule | PMID
MNXR7592_i: toluene,NADH:oxygen oxidoreductase (1,2-hydroxylating) | H(+) + NADH(2-) + dioxygen + toluene ⇌ toluene-cis-1,2-dihydrodiol + NAD(+) | intracellular | 1.14.12.11 | Mesil_1004 | -
MNXR58015_i: dienelactone hydrolase | H2O + 3-Chloro-2-methyldienelactone ⇌ H(+) + 3-chloro-2-methyl-maleylacetate | intracellular | 3.1.1.45 | Mesil_0424 | -
MNXR10797_i: dienelactone hydrolase | H2O + 2-chloro-5-methyl-dienelactone ⇌ H(+) + 2-chloro-5-methyl-maleylacetate | intracellular | 3.1.1.-, 3.1.1.45 | Mesil_0424 | -
MNXR16220_i: R05599 | H2O + (E)-2-benzylidenesuccinyl-CoA(5-) ⇌ 2-carboxymethyl-3-hydroxyphenylpropionyl-CoA | intracellular | 4.2.1.- | MetaCyc_GJ9Q_1268_MONOMER or MetaCyc_GJ9Q_1738_MONOMER or MetaCyc_GJ9Q_1740_MONOMER or MetaCyc_GJ9Q_3054_MONOMER | -

Genes: Mesil_1004, Mesil_0424, MetaCyc_GJ9Q_1268_MONOMER, MetaCyc_GJ9Q_1738_MONOMER, MetaCyc_GJ9Q_1740_MONOMER, MetaCyc_GJ9Q_3054_MONOMER